Aquificota (hariszaf/metabolic_toy_model): Exchange and demand reactions
Organism: an organism or community that the file does not name
31 reactions.

Boundary reactions, extracellular, both ways: H+; Nitrite; Pb; Cd2+; L-Glutamate; Na+; Cu2+; NH3; Ni2+; Phosphate; Zn2+; L-Aspartate; Fe2+; K+; Co2+; Cl-; Hg2+; Nitrate; Mg; Sulfate; H2O; fe3; O2; Methanol; CO2; Enterobactin; Fe-enterochlin.
Boundary reactions, cytosol, leaves the system: S-Adenosyl-4-methylthio-2-oxobutanoate; Biomass; glycogen(n-1); 5'-Deoxyadenosine.